One subsystem of AGORA2 Escherichia coli KTE124, a genome-scale metabolic model of Escherichia coli KTE124, version 2.01: 13 reactions and 15 genes.

reaction | equation | compartment | EC | gene rule | PMID
adenylsuccinate lyase | N6-(1,2-Dicarboxyethyl)-AMP ⇌ AMP + Fumarate | cytosol | 4.3.2.2 | (WIM_RS17845 or WP_000423742.1) or (WIM_RS17845 or WP_000423742.1) | -
adenylosuccinate lyase | (S)-2-[5-Amino-1-(5-phospho-D-ribosyl)imidazole-4-carboxamido]succinate ⇌ 5-Amino-1-(5-Phospho-D-ribosyl)imidazole-4-carboxamide + Fumarate | cytosol | 4.3.2.2 | (WIM_RS17845 or WP_000423742.1) or (WIM_RS17845 or WP_000423742.1) | -
Phosphoribosylaminoimidazolecarboxamide Formyltransferase | 10-Formyltetrahydrofolate + 5-Amino-1-(5-Phospho-D-ribosyl)imidazole-4-carboxamide ⇌ 5-Formamido-1-(5-phospho-D-ribosyl)imidazole-4-carboxamide + 5,6,7,8-Tetrahydrofolate | cytosol | 2.1.2.3 | 1169381.3.4460_12.peg | -
IMP Cyclohydrolase | H2O + IMP ⇌ 5-Formamido-1-(5-phospho-D-ribosyl)imidazole-4-carboxamide | cytosol | 2.1.2.3, 3.5.4.10 | 1169381.3.4460_12.peg | -
Glutamine Phosphoribosyldiphosphate Amidotransferase | L-glutamine + H2O + 5-Phospho-alpha-D-ribose 1-diphosphate → L-glutamate + Diphosphate + 5-Phospho-beta-D-ribosylamine | cytosol | 2.4.2.14 | 1169381.3.2658.peg | -
phosphoribosylglycinamide synthetase | ATP + Glycine + 5-Phospho-beta-D-ribosylamine → ADP + N1-(5-Phospho-D-ribosyl)glycinamide + H+ + phosphate | cytosol | 6.3.4.13 | 1169381.3.4459.peg | -
phosphoribosylglycinamide formyltransferase, irreversible | 10-Formyltetrahydrofolate + N1-(5-Phospho-D-ribosyl)glycinamide → N2-Formyl-N1-(5-phospho-D-ribosyl)glycinamide + H+ + 5,6,7,8-Tetrahydrofolate | cytosol | 2.1.2.2 | 1169381.3.2817_3.peg | -
Phosphoribosylformylglycinamidine Synthase | ATP + N2-Formyl-N1-(5-phospho-D-ribosyl)glycinamide + L-glutamine + H2O → ADP + 2-(Formamido)-N1-(5-phospho-D-ribosyl)acetamidine + L-glutamate + H+ + phosphate | cytosol | 6.3.5.3 | 1169381.3.2875_5_6.peg or 1169381.3.2875_5_6.peg or 1169381.3.2876_5_6.peg or 1169381.3.2876_5_6.peg | -
phosphoribosylaminoimidazole synthase | ATP + 2-(Formamido)-N1-(5-phospho-D-ribosyl)acetamidine → ADP + 5-amino-1-(5-phospho-D-ribosyl)imidazole + 2 H+ + phosphate | cytosol | 6.3.3.1 | 1169381.3.2816_8.peg | -
Phosphoribosylaminoimidazole carboxylase | 5-amino-1-(5-phospho-D-ribosyl)imidazole + ATP + Bicarbonate → 5-amino-1-(5-phospho-D-ribosyl)imidazole-4-carboxylate + ADP + H+ + phosphate | cytosol | 4.1.1.21 | 1169381.3.653_9.peg or 1169381.3.654_22.peg | -
phosphoribosylaminoimidazolesuccinocarboxamide synthase | 5-amino-1-(5-phospho-D-ribosyl)imidazole-4-carboxylate + L-aspartate + ATP → (S)-2-[5-Amino-1-(5-phospho-D-ribosyl)imidazole-4-carboxamido]succinate + ADP + H+ + phosphate | cytosol | 6.3.2.6 | 1169381.3.2804_10.peg | -
GAR transformylase-T | ATP + Formate + N1-(5-Phospho-D-ribosyl)glycinamide → ADP + N2-Formyl-N1-(5-phospho-D-ribosyl)glycinamide + H+ + phosphate | cytosol | 2.1.2.- | WIM_RS14030 or WP_000173466.1 | -
Insosine Kinase | ATP + Inosine → ADP + H+ + IMP | cytosol | 2.7.1.73 | WIM_RS20810 | -

Genes: WIM_RS17845, WP_000423742.1, 1169381.3.4460_12.peg, 1169381.3.653_9.peg, 1169381.3.654_22.peg, 1169381.3.2817_3.peg, WIM_RS14030, WP_000173466.1, 1169381.3.2658.peg, WIM_RS20810, 1169381.3.4459.peg, 1169381.3.2816_8.peg, 1169381.3.2804_10.peg, 1169381.3.2875_5_6.peg, 1169381.3.2876_5_6.peg

Subsystem: Purine synthesis